Lactobacillus brevis strain TMW 1.2111 (Tjmoutinho/Lactobacillus): Pentose phosphate pathway
Organism: Levilactobacillus brevis
16 reactions and 28 genes.
The model file names no subsystems; reactions are grouped by the subsystem or pathway that their identifiers have in BiGG, VMH, KEGG or MetaCyc, so a group may be only a fragment of its pathway.

1. ATP:D-ribose 5-phosphotransferase (rxn00772_c), EC 2.7.1.15
   ATP + D-Ribose <=> ADP + H+ + ribose-5-phosphate  (cytosol)
   Genes: 1580__SBML_DOTxSBML_DOT__peg_._1673 or 1580__SBML_DOTxSBML_DOT__peg_._2659

2. ATP:D-ribose-5-phosphate diphosphotransferase (rxn00770_c), EC 2.7.6.1
   ATP + ribose-5-phosphate <=> AMP + H+ + PRPP  (cytosol)
   Genes: 1580__SBML_DOTxSBML_DOT__peg_._1683 or 1580__SBML_DOTxSBML_DOT__peg_._600

3. Sedoheptulose-7-phosphate:D-glyceraldehyde-3-phosphate glycolaldehyde transferase (rxn01200_c), EC 2.2.1.1
   Glyceraldehyde3-phosphate + Sedoheptulose7-phosphate <=> ribose-5-phosphate + D-Xylulose5-phosphate  (cytosol)
   Genes: 1580__SBML_DOTxSBML_DOT__peg_._1671 or 1580__SBML_DOTxSBML_DOT__peg_._1672 or 1580__SBML_DOTxSBML_DOT__peg_._1752

4. D-Ribose 1,5-phosphomutase (rxn00778_c), EC 5.4.2.2, 5.4.2.7
   Ribose 1-phosphate <=> ribose-5-phosphate  (cytosol)
   Genes: (1580__SBML_DOTxSBML_DOT__peg_._1911 or 1580__SBML_DOTxSBML_DOT__peg_._2467) or (1580__SBML_DOTxSBML_DOT__peg_._1841 or 1580__SBML_DOTxSBML_DOT__peg_._1842 or 1580__SBML_DOTxSBML_DOT__peg_._2285 or 1580__SBML_DOTxSBML_DOT__peg_._2805)

5. D-Ribulose-5-phosphate 3-epimerase (rxn01116_c), EC 5.1.3.1
   D-Ribulose5-phosphate <=> D-Xylulose5-phosphate  (cytosol)
   Genes: 1580__SBML_DOTxSBML_DOT__peg_._1253

6. D-Xylulose 5-phosphate D-glyceraldehyde-3-phosphate-lyase (adding phosphate; acetyl-phosphate-forming) (rxn01187_c), EC 4.1.2.22, 4.1.2.9
   Phosphate + D-Xylulose5-phosphate => H2O + Glyceraldehyde3-phosphate + Acetylphosphate  (cytosol)
   Genes: 1580__SBML_DOTxSBML_DOT__peg_._605

7. 2-dehydro-3-deoxy-D-gluconate-6-phosphate D-glyceraldehyde-3-phosphate-lyase (rxn03884_c), EC 4.1.2.-, 4.1.2.14
   2-Keto-3-deoxy-6-phosphogluconate <=> Pyruvate + Glyceraldehyde3-phosphate  (cytosol)
   Genes: (1580__SBML_DOTxSBML_DOT__peg_._206 or 1580__SBML_DOTxSBML_DOT__peg_._425) and (1580__SBML_DOTxSBML_DOT__peg_._206 or 1580__SBML_DOTxSBML_DOT__peg_._425)

8. sedoheptulose-7-phosphate:D-glyceraldehyde-3-phosphate glyceronetransferase (rxn01333_c), EC 2.2.1.2
   Glyceraldehyde3-phosphate + Sedoheptulose7-phosphate <=> D-fructose-6-phosphate + D-Erythrose4-phosphate  (cytosol)
   Genes: 1580__SBML_DOTxSBML_DOT__peg_._1512

9. 2-deoxy-D-ribose-5-phosphate acetaldehyde-lyase (D-glyceraldehyde-3-phosphate-forming) (rxn00784_c), EC 4.1.2.4
   deoxyribose-5-phosphate <=> Acetaldehyde + Glyceraldehyde3-phosphate  (cytosol)
   Genes: 1580__SBML_DOTxSBML_DOT__peg_._1912

10. ATP:2-dehydro-3-deoxy-D-gluconate 6-phosphotransferase (rxn01123_c), EC 2.7.1.178, 2.7.1.45
   ATP + 2-keto-3-deoxygluconate <=> ADP + H+ + 2-Keto-3-deoxy-6-phosphogluconate  (cytosol)
   Genes: 1580__SBML_DOTxSBML_DOT__peg_._2295 or 1580__SBML_DOTxSBML_DOT__peg_._2493

11. 2-Deoxy-D-ribose 1-phosphate 1,5-phosphomutase (rxn01986_c), EC 5.4.2.7
   deoxyribose-1-phosphate <=> deoxyribose-5-phosphate  (cytosol)
   Genes: 1580__SBML_DOTxSBML_DOT__peg_._1911 or 1580__SBML_DOTxSBML_DOT__peg_._2467

12. Deoxyribokinase (rxn01987_c), EC 2.7.1.15
   ADP + H+ + deoxyribose-5-phosphate <=> ATP + Thyminose  (cytosol)
   Genes: 1580__SBML_DOTxSBML_DOT__peg_._1673 or 1580__SBML_DOTxSBML_DOT__peg_._2659

13. ATP:D-Gluconate 6-phosphotransferase (rxn01275_c), EC 2.7.1.12
   ATP + GLCN <=> ADP + H+ + 6-Phospho-D-gluconate  (cytosol)
   Genes: (1580__SBML_DOTxSBML_DOT__peg_._1900 or 1580__SBML_DOTxSBML_DOT__peg_._1901 or 1580__SBML_DOTxSBML_DOT__peg_._219) or (1580__SBML_DOTxSBML_DOT__peg_._1900 or 1580__SBML_DOTxSBML_DOT__peg_._1901 or 1580__SBML_DOTxSBML_DOT__peg_._219)

14. 6-Phospho-D-gluconate:NADP+ 2-oxidoreductase (decarboxylating) (rxn01115_c), EC 1.1.1.351, 1.1.1.44
   NADP + 6-Phospho-D-gluconate => NADPH + CO2 + D-Ribulose5-phosphate  (cytosol)
   Genes: 1580__SBML_DOTxSBML_DOT__peg_._138 or 1580__SBML_DOTxSBML_DOT__peg_._220

15. beta-D-Glucose-6-phosphate:NADP+ 1-oxoreductase (rxn01975_c), EC 1.1.1.49
   NADP + beta-D-Glucose 6-phosphate <=> NADPH + H+ + 6-phospho-D-glucono-1-5-lactone  (cytosol)
   Genes: 1580__SBML_DOTxSBML_DOT__peg_._143

16. 6-Phospho-D-glucono-1,5-lactone lactonohydrolase (rxn01476_c), EC 3.1.1.31
   H2O + 6-phospho-D-glucono-1-5-lactone => H+ + 6-Phospho-D-gluconate  (cytosol)
   Genes: 1580__SBML_DOTxSBML_DOT__peg_._2234

Genes: 1580__SBML_DOTxSBML_DOT__peg_._206, 1580__SBML_DOTxSBML_DOT__peg_._425, 1580__SBML_DOTxSBML_DOT__peg_._1673, 1580__SBML_DOTxSBML_DOT__peg_._2659, 1580__SBML_DOTxSBML_DOT__peg_._2295, 1580__SBML_DOTxSBML_DOT__peg_._2493, 1580__SBML_DOTxSBML_DOT__peg_._1253, 1580__SBML_DOTxSBML_DOT__peg_._2234, 1580__SBML_DOTxSBML_DOT__peg_._1512, 1580__SBML_DOTxSBML_DOT__peg_._1911, 1580__SBML_DOTxSBML_DOT__peg_._2467, 1580__SBML_DOTxSBML_DOT__peg_._1912, 1580__SBML_DOTxSBML_DOT__peg_._1683, 1580__SBML_DOTxSBML_DOT__peg_._600, 1580__SBML_DOTxSBML_DOT__peg_._138, 1580__SBML_DOTxSBML_DOT__peg_._220, 1580__SBML_DOTxSBML_DOT__peg_._605, 1580__SBML_DOTxSBML_DOT__peg_._1671, 1580__SBML_DOTxSBML_DOT__peg_._1672, 1580__SBML_DOTxSBML_DOT__peg_._1752, 1580__SBML_DOTxSBML_DOT__peg_._1900, 1580__SBML_DOTxSBML_DOT__peg_._1901, 1580__SBML_DOTxSBML_DOT__peg_._219, 1580__SBML_DOTxSBML_DOT__peg_._143, 1580__SBML_DOTxSBML_DOT__peg_._1841, 1580__SBML_DOTxSBML_DOT__peg_._1842, 1580__SBML_DOTxSBML_DOT__peg_._2285, 1580__SBML_DOTxSBML_DOT__peg_._2805